bin_126 (David-Lee86/min-com-choc): L-phenylalanine biosynthesis I
Organism: an organism or community that the file does not name
3 reactions and 8 genes.

1. L-Phenylalanine:2-oxoglutarate aminotransferase (RXN-10814)
   L-phenylalanine + 2-oxoglutarate <=> 3-phenyl-2-oxopropanoate + L-glutamate  (cytosol)
   Genes: (bin_126_contig1_30856_31278_+) or (bin_126_contig1_30077_30859_+) or (bin_126_contig1_113604_114962_+) or (bin_126_contig1_114966_115649_+) or (bin_126_contig1_115598_116170_+)

2. Chorismate pyruvatemutase (CHORISMATEMUT-RXN)
   chorismate => prephenate  (cytosol)
   Genes: bin_126_contig2_1178292_1178621_-

3. Prephenate hydro-lyase (decarboxylating) (PREPHENATEDEHYDRAT-RXN)
   H+ + prephenate => 3-phenyl-2-oxopropanoate + H2O + CO2  (cytosol)
   Genes: (bin_126_contig2_1297789_1298184_-) or (bin_126_contig2_1298115_1298675_-)